Nucleotide interconversion in Enterococcus faecalis TX1346
Subsystem of AGORA2 Enterococcus faecalis TX1346, a genome-scale metabolic model of Enterococcus faecalis TX1346, version 2.01. It holds 74 reactions and 55 genes.

reaction | equation | compartment | EC | gene rule | PMID
23PDE2: 2,3-Cyclic UMP 3-nucleotidohydrolase | 2,3-cyclic UMP(1-) + H2O => 3-UMP(2-) + H+ | cytosol | 3.1.4.16 | HMPREF9519_RS07255 or WP_002425444.1 or HMPREF9519_RS04590 | -
23PDE4: 2,3-Cyclic CMP 3-nucleotidohydrolase | 2,3-Cyclic CMP + H2O => 3-cmp + H+ | cytosol | 3.1.4.16 | WP_002425444.1 or HMPREF9519_RS07255 or HMPREF9519_RS04590 | -
23PDE7: 2,3-Cyclic AMP 3-nucleotidohydrolase | 2,3-Cyclic AMP + H2O => 3-AMP(2-) + H+ | cytosol | 3.1.4.16 | WP_002425444.1 or HMPREF9519_RS07255 or HMPREF9519_RS04590 | -
23PDE9: 2,3-Cyclic GMP 3-nucleotidohydrolase | 2,3-Cyclic GMP + H2O => 3-GMP + H+ | cytosol | 3.1.4.16 | WP_002425444.1 or HMPREF9519_RS07255 or HMPREF9519_RS04590 | -
ADK1: Adenylate Kinase | AMP + ATP <=> 2 ADP | cytosol | 2.7.4.3 | 749516.3.2217_17.peg | -
ADK3: Adentylate Kinase (GTP) | AMP + GTP <=> ADP + GDP | cytosol | 2.7.4.10, 2.7.4.4 | 749516.3.2217_17.peg | -
ADNCYC: Adenylate Cyclase | ATP => 3,5-cyclic AMP(1-) + Diphosphate | cytosol | 4.6.1.1 | (WP_002395485.1 or HMPREF9519_RS09415) or (WP_002395485.1 or HMPREF9519_RS09415) | -
ADPRDP: ADPribose Diphosphatase | ADPribose + H2O => AMP + 2 H+ + alpha-D-Ribose 5-phosphate | cytosol | 3.6.1.13 | HMPREF9519_RS03620 or WP_002356449.1 | -
BPNT: 3, 5-Bisphosphate Nucleotidase | H2O + adenosine 3,5-bismonophosphate(4-) => AMP + phosphate | cytosol | 3.1.3.7, 3.1.3.97 | - | -
CYTDK1: ATPcytidine 5-Phosphotransferase | ATP + Cytidine => ADP + CMP + H+ | cytosol | 2.7.1.213, 2.7.1.48 | HMPREF9519_RS14340 or WP_002355702.1 | -
CYTDK2: cytidine kinase (GTP) | Cytidine + GTP => CMP + GDP + H+ | cytosol | 2.7.1.213, 2.7.1.48 | HMPREF9519_RS14340 or WP_002355702.1 | -
CYTK1: Cytidylate Kinase (CMP) | ATP + CMP <=> ADP + CDP | cytosol | 2.7.4.14, 2.7.4.25 | WP_002396357.1 or HMPREF9519_RS16520 | -
ADK5: adenylate kinase (CTP) | AMP + CTP <=> ADP + CDP | cytosol | - | 749516.3.2217_17.peg | -
NDPK3: Nucleoside-Diphosphate Kinase (ATP:CDP) | ATP + CDP <=> ADP + CTP | cytosol | 2.7.4.6 | HMPREF9519_RS11495 or WP_002381321.1 | -
RNTR3: ribonucleoside-triphosphate reductase (CTP) | CTP + Reduced thioredoxin => dCTP + H2O + Oxidized thioredoxin | cytosol | 1.17.4.2 | HMPREF9519_RS10475 | -
ADK8: adenylate kinase (dCTP) | AMP + dCTP <=> ADP + dCDP | cytosol | - | 749516.3.2217_17.peg | -
CYTK2: Cytidylate Kinase (dCMP) | ATP + dCMP <=> ADP + dCDP | cytosol | 2.7.4.13, 2.7.4.14, 2.7.4.25 | HMPREF9519_RS16520 or WP_002396357.1 | -
NDPK7: Nucleoside-Diphosphate Kinase (ATP:dCDP) | ATP + dCDP <=> ADP + dCTP | cytosol | 2.7.4.6 | HMPREF9519_RS11495 or WP_002381321.1 | -
RNDR3: Ribonucleoside-Diphosphate Reductase (CDP) | CDP + Reduced thioredoxin => dCDP + H2O + Oxidized thioredoxin | cytosol | 1.17.4.1 | HMPREF9519_RS08800 and (HMPREF9519_RS08795 or HMPREF9519_RS16810) and HMPREF9519_RS08805 | -
DURIK1: Deoxyuridine Kinase (ATP:Deoxyuridine) | ATP + Deoxyuridine => ADP + dUMP + H+ | cytosol | 2.7.1.145, 2.7.1.21 | WP_002356618.1 or HMPREF9519_RS15355 | -
TMDS: Thymidylate Synthase | dUMP + 5,10-Methylenetetrahydrofolate => 7,8-Dihydrofolate + dTMP | cytosol | 2.1.1.45 | 749516.3.2565_20.peg | -
DTMPK: DTMP Kinase | ATP + dTMP => ADP + dTDP | cytosol | 2.7.4.12, 2.7.4.13, 2.7.4.9 | HMPREF9519_RS10525 or WP_002356366.1 | -
ADK10: adenylate kinase (dTTP) | AMP + dTTP <=> ADP + dTDP | cytosol | - | 749516.3.2217_17.peg | -
NDPK4: Nucleoside-Diphosphate Kinase (ATP:dTDP) | ATP + dTDP <=> ADP + dTTP | cytosol | 2.7.4.6 | HMPREF9519_RS11495 or WP_002381321.1 | -
URIDK3: ATP:dUMP Phosphotransferase | ATP + dUMP <=> ADP + dUDP | cytosol | 3.2.1.18 | WP_002384153.1 or HMPREF9519_RS11250 or WP_002354915.1 or HMPREF9519_RS13190 | -
ADK11: adenylate kinase (dUTP) | AMP + dUTP <=> ADP + dUDP | cytosol | - | 749516.3.2217_17.peg | -
NDPK6: Nucleoside-Diphosphate Kinase (ATP:dUDP) | ATP + dUDP <=> ADP + dUTP | cytosol | 2.7.4.6 | HMPREF9519_RS11495 or WP_002381321.1 | -
DURIPP: Deoxyuridine Phosphorylase | Deoxyuridine + phosphate <=> 2-Deoxy-D-ribose 1-phosphate + uracil | cytosol | 2.4.2.1, 2.4.2.2, 2.4.2.3, 2.4.2.4 | (HMPREF9519_RS14790 or HMPREF9519_RS14785) or (WP_002356165.1 or HMPREF9519_RS14835) or (WP_002356180.1 or WP_002396136.1) | -
INSH: Inosine hydrolase | H2O + Inosine => Hypoxanthine + D-ribose | cytosol | 3.2.2.8 | (WP_002395708.1 or HMPREF9519_RS06735 or HMPREF9519_RS05350) or WP_002364730.1 | -
HXAND: hypoxanthine dehydrogenase | H2O + Hypoxanthine + NAD+ => H+ + NADH + Xanthine | cytosol | 1.17.1.4 | HMPREF9519_RS15420 or HMPREF9519_RS15420 | -
PUNP7: Purine-Nucleoside Phosphorylase (Xanthosine) | phosphate + xanthosine <=> alpha-D-Ribose 1-phosphate + Xanthine | cytosol | 2.4.2.-, 2.4.2.1 | (HMPREF9519_RS14785 or HMPREF9519_RS14790) or (WP_002356180.1 or WP_002396136.1) | -
PUNP1: Purine-Nucleoside Phosphorylase (Adenosine) | Adenosine + phosphate <=> Adenine + alpha-D-Ribose 1-phosphate | cytosol | 2.4.2.1 | (HMPREF9519_RS14790 or HMPREF9519_RS14785) or (WP_002396136.1 or WP_002356180.1) | -
ADD: adenine deaminase | Adenine + H2O + H+ => Hypoxanthine + Ammonium | cytosol | 3.5.4.2 | WP_002396073.1 or HMPREF9519_RS14050 | -
NDPK1: Nucleoside-Diphosphate Kinase (ATP:GDP) | ATP + GDP <=> ADP + GTP | cytosol | 2.7.4.6 | HMPREF9519_RS11495 or WP_002381321.1 | -
NDPK10: Nucleoside-Diphosphate Kinase (ATP:DIDP) | ATP + dIDP <=> ADP + dITP(4-) | cytosol | 2.7.4.6 | WP_002381321.1 | -
NDPK2: Nucleoside-Diphosphate Kinase (ATP:UDP) | ATP + UDP <=> ADP + UTP | cytosol | 2.7.4.6 | 749516.3.1605_16.peg | -
CTPS1: CTP Synthase (NH3) | ATP + Ammonium + UTP => ADP + CTP + 2 H+ + phosphate | cytosol | 6.3.4.2 | HMPREF9519_RS05050 | -
CYTDK4: UTPcytidine 5-phosphotransferase | Cytidine + UTP => CMP + H+ + UDP | cytosol | 2.7.1.48 | HMPREF9519_RS14340 or WP_002355702.1 | -
RNTR4: ribonucleoside-triphosphate reductase (UTP) | Reduced thioredoxin + UTP => dUTP + H2O + Oxidized thioredoxin | cytosol | 1.17.4.2 | HMPREF9519_RS10475 | -
UTPATPT: Uridine triphosphate:AMP phosphotransferase | AMP + UTP <=> ADP + UDP | cytosol | 2.7.4.10 | 749516.3.2217_17.peg | -
NPPH: ATP:nucleoside-phosphate phosphotransferase | ATP + Nucleoside phosphate <=> ADP + Nucleoside diphosphate | cytosol | - | HMPREF9519_RS13190 or WP_002354915.1 or HMPREF9519_RS11250 or WP_002384153.1 | -
NTD7: 5-Nucleotidase (AMP) | AMP + H2O => Adenosine + phosphate | cytosol | 3.1.3.5 | WP_002425438.1 or HMPREF9519_RS07255 | -
ADNK1: Adenosine Kinase | Adenosine + ATP => ADP + AMP + H+ | cytosol | 2.7.1.20, 2.7.1.74 | HMPREF9519_RS03890 or WP_002425402.1 | -
RNDR1: Ribonucleoside-Diphosphate Reductase (ADP) | ADP + Reduced thioredoxin => dADP + H2O + Oxidized thioredoxin | cytosol | 1.17.4.1 | HMPREF9519_RS08805 and (HMPREF9519_RS16810 or HMPREF9519_RS08795) and HMPREF9519_RS08800 | -
ADK7: adenylate kinase (dATP) | AMP + dATP <=> ADP + dADP | cytosol | - | 749516.3.2217_17.peg | -
GK2: guanylate kinase (GMPdATP) | dATP + GMP <=> dADP + GDP | cytosol | 2.7.4.8 | HMPREF9519_RS11250 or WP_002354915.1 or HMPREF9519_RS13190 or WP_002384153.1 | -
NDPK8: Nucleoside-Diphosphate Kinase (ATP:dADP) | ATP + dADP <=> ADP + dATP | cytosol | 2.7.4.6 | HMPREF9519_RS11495 or WP_002381321.1 | -
r0345: ATP:AMP Phosphotransferase Ec:2.7.4.11 | ATP + dAMP(2-) <=> ADP + dADP | cytosol | 2.7.4.11 | HMPREF9519_RS14600 or WP_002356223.1 | -
RNDR2: Ribonucleoside-Diphosphate Reductase (GDP) | GDP + Reduced thioredoxin => dGDP + H2O + Oxidized thioredoxin | cytosol | 1.17.4.1 | HMPREF9519_RS08805 and (HMPREF9519_RS08795 or HMPREF9519_RS16810) and HMPREF9519_RS08800 | -
ADK9: adenylate kinase (dGTP) | AMP + dGTP <=> ADP + dGDP | cytosol | - | 749516.3.2217_17.peg | -
DGK1: Deoxyguanylate Kinase (dGMP:ATP) | ATP + dGMP <=> ADP + dGDP | cytosol | 2.7.4.12, 2.7.4.13, 2.7.4.8 | (WP_002384153.1 or HMPREF9519_RS13190 or WP_002354915.1 or HMPREF9519_RS11250) or (WP_002384153.1 or HMPREF9519_RS11250 or WP_002354915.1 or HMPREF9519_RS13190) | -
NDPK5: Nucleoside-Diphosphate Kinase (ATP:dGDP) | ATP + dGDP <=> ADP + dGTP | cytosol | 2.7.4.6 | HMPREF9519_RS11495 or WP_002381321.1 | -
NTPTP1: Nucleoside triphosphate tripolyhydrolase | dGTP + H2O => Deoxyguanosine + triphosphate(5-) | cytosol | 3.1.5.1 | WP_002395208.1 | -
r0456: ATP:Deoxyguanosine 5-Phosphotransferase | ATP + Deoxyguanosine => ADP + dGMP + H+ | cytosol | 2.7.1.113 | (HMPREF9519_RS16895 and (HMPREF9519_RS16895 or WP_002355594.1)) or HMPREF9519_RS16895 | -
NTD8: 5-Nucleotidase (dGMP) | dGMP + H2O => Deoxyguanosine + phosphate | cytosol | 3.1.3.5, 3.1.3.89 | WP_002425438.1 or HMPREF9519_RS07255 | -
ADK2: adenylate kinase (Inorganic triphosphate) | AMP + triphosphate(5-) <=> ADP + Diphosphate | cytosol | 2.7.4.3 | WP_002356223.1 or HMPREF9519_RS14600 | -
RNDR4: Ribonucleoside-Diphosphate Reductase (UDP) | Reduced thioredoxin + UDP => dUDP + H2O + Oxidized thioredoxin | cytosol | 1.17.4.1 | HMPREF9519_RS08800 and HMPREF9519_RS08805 and (HMPREF9519_RS08795 or HMPREF9519_RS16810) | -
RNTR1: ribonucleoside-triphosphate reductase (ATP) | ATP + Reduced thioredoxin => dATP + H2O + Oxidized thioredoxin | cytosol | 1.17.4.2 | HMPREF9519_RS10475 | -
RNTR2: ribonucleoside-triphosphate reductase (GTP) | GTP + Reduced thioredoxin => dGTP + H2O + Oxidized thioredoxin | cytosol | 1.17.4.2 | HMPREF9519_RS10475 | -
TMDK1: Thymidine Kinase (ATP:Thymidine) | ATP + Thymidine => ADP + dTMP + H+ | cytosol | 2.7.1.145, 2.7.1.21 | HMPREF9519_RS15355 or WP_002356618.1 | -
UMPK: UMP Kinase | ATP + UMP <=> ADP + UDP | cytosol | 2.7.4.14, 2.7.4.22, 2.7.4.4 | (WP_002356223.1 or HMPREF9519_RS14600) or (WP_002354915.1 or HMPREF9519_RS13190 or HMPREF9519_RS11250 or WP_002384153.1) | -
ADSS: Adenylosuccinate Synthase | L-aspartate + GTP + IMP => N6-(1,2-Dicarboxyethyl)-AMP + GDP + 2 H+ + phosphate | cytosol | 6.3.4.4 | 749516.3.807.peg | -
CYTDK3: ITPcytidine 5-phosphotransferase | Cytidine + ITP(3-) => CMP + H+ + IDP(3-) | cytosol | 2.7.4.14 | HMPREF9519_RS16520 or WP_002396357.1 | -
NDPK9: Nucleoside-Diphosphate Kinase (ATP:IDP) | ATP + IDP(3-) <=> ADP + ITP(3-) | cytosol | 2.7.4.6 | HMPREF9519_RS11495 or WP_002381321.1 | -
DADNK: Deoxyadenosine Kinase | ATP + 2-deoxyadenosine => ADP + dAMP(2-) + H+ | cytosol | 2.7.1.145, 2.7.1.74, 2.7.1.76 | (HMPREF9519_RS16895 or WP_002355594.1) and HMPREF9519_RS16895 | -
NTD6: 5-Nucleotidase (dAMP) | dAMP(2-) + H2O => 2-deoxyadenosine + phosphate | cytosol | 3.1.3.5, 3.1.3.89 | HMPREF9519_RS07255 or WP_002425438.1 | -
GK1: Guanylate Kinase (GMP:ATP) | ATP + GMP <=> ADP + GDP | cytosol | 2.7.4.8 | (HMPREF9519_RS11250 or WP_002354915.1 or HMPREF9519_RS13190 or WP_002384153.1) or (HMPREF9519_RS11250 or HMPREF9519_RS13190 or WP_002354915.1 or WP_002384153.1) | -
GMPR: GMP Reductase | GMP + 2 H+ + NADPH => IMP + NADP+ + Ammonium | cytosol | 1.7.1.7 | 749516.3.1341.peg | -
IMPD: IMP Dehydrogenase | H2O + IMP + NAD+ => H+ + NADH + Xanthosine 5-phosphate | cytosol | 1.1.1.205 | 749516.3.2269_19.peg | -
GMPS2: GMP Synthase | ATP + L-glutamine + H2O + Xanthosine 5-phosphate => AMP + L-glutamate + GMP + 2 H+ + Diphosphate | cytosol | 6.3.5.2 | 749516.3.860_17.peg | -
NTD9: 5-Nucleotidase (GMP) | GMP + H2O => Guanosine + phosphate | cytosol | 3.1.3.5 | WP_002425438.1 or HMPREF9519_RS07255 | -
GNNUC: Guanosine ribohydrolase | Guanosine + H2O => Guanine + D-ribose | cytosol | 3.2.2.1 | HMPREF9519_RS05350 or HMPREF9519_RS06735 or WP_002395708.1 | -
NTD10: 5-Nucleotidase (XMP) | H2O + Xanthosine 5-phosphate => phosphate + xanthosine | cytosol | 3.1.3.5 | WP_002425438.1 or HMPREF9519_RS07255 | -
XTSNH: Xanthosine hydrolase | H2O + xanthosine => D-ribose + Xanthine | cytosol | 3.2.2.8 | HMPREF9519_RS05350 or HMPREF9519_RS06735 or WP_002395708.1 | -

Genes: HMPREF9519_RS07255, WP_002425444.1, HMPREF9519_RS04590, WP_002396073.1, HMPREF9519_RS14050, 749516.3.2217_17.peg, WP_002356223.1, HMPREF9519_RS14600, WP_002395485.1, HMPREF9519_RS09415, HMPREF9519_RS03890, WP_002425402.1, HMPREF9519_RS03620, WP_002356449.1, 749516.3.807.peg, HMPREF9519_RS05050, HMPREF9519_RS14340, WP_002355702.1, HMPREF9519_RS16520, WP_002396357.1, HMPREF9519_RS16895, WP_002355594.1, WP_002384153.1, HMPREF9519_RS13190, WP_002354915.1, HMPREF9519_RS11250, HMPREF9519_RS10525, WP_002356366.1, WP_002356618.1, HMPREF9519_RS15355, HMPREF9519_RS14790, HMPREF9519_RS14785, WP_002356165.1, HMPREF9519_RS14835, WP_002356180.1, WP_002396136.1, 749516.3.1341.peg, 749516.3.860_17.peg, HMPREF9519_RS05350, HMPREF9519_RS06735, WP_002395708.1, HMPREF9519_RS15420, 749516.3.2269_19.peg, WP_002364730.1, HMPREF9519_RS11495, WP_002381321.1, 749516.3.1605_16.peg, WP_002425438.1, WP_002395208.1, HMPREF9519_RS08805, HMPREF9519_RS16810, HMPREF9519_RS08795, HMPREF9519_RS08800, HMPREF9519_RS10475, 749516.3.2565_20.peg